One subsystem of AGORA2 Streptococcus agalactiae MRI Z1 206, a genome-scale metabolic model of Streptococcus agalactiae MRI Z1 206, version 2.01: 18 reactions and 2 genes.

1. Hydrolysis of L-alanyl-L-aspartate, EC 3.4.11.23
   L-alanyl-L-aspartate + H2O ⇌ L-alanine + L-aspartate  (cytosol)
   Genes: SAG0119_RS0100545 or QOR44_RS04050 [WP_000631567.1]
   MetaNetX MNXR63966

2. Hydrolysis of L-alanyl-L-glutamine, EC 3.4.11.23
   L-alanyl-L-glutamine + H2O ⇌ L-alanine + L-glutamine  (cytosol)
   Genes: QOR44_RS04050 [WP_000631567.1] or SAG0119_RS0100545
   MetaNetX MNXR63967

3. Hydrolysis of L-alanyl-L-glutamate, EC 3.4.11.23
   L-alanyl-L-glutamate + H2O ⇌ L-alanine + L-glutamate  (cytosol)
   Genes: QOR44_RS04050 [WP_000631567.1] or SAG0119_RS0100545
   MetaNetX MNXR46338

4. Hydrolysis of L-alanylglycine, EC 3.4.11.23
   L-alanylglycine + H2O ⇌ L-alanine + Glycine  (cytosol)
   Genes: QOR44_RS04050 [WP_000631567.1] or SAG0119_RS0100545
   MetaNetX MNXR63968

5. Hydrolysis of L-alanyl-L-histidine, EC 3.4.11.23
   L-alanyl-L-histidine + H2O ⇌ L-alanine + L-histidine  (cytosol)
   Genes: QOR44_RS04050 [WP_000631567.1] or SAG0119_RS0100545
   MetaNetX MNXR63969

6. Hydrolysis of L-alanyl-L-leucine, EC 3.4.11.23
   L-alanyl-L-leucine + H2O ⇌ L-alanine + L-leucine  (cytosol)
   Genes: SAG0119_RS0100545 or QOR44_RS04050 [WP_000631567.1]
   MetaNetX MNXR14387

7. Hydrolysis of L-alanyl-L-threonine, EC 3.4.11.23
   L-alanyl-L-threonine + H2O ⇌ L-alanine + L-threonine  (cytosol)
   Genes: QOR44_RS04050 [WP_000631567.1] or SAG0119_RS0100545
   MetaNetX MNXR80879

8. Hydrolysis of L-methionyl-L-alanine, EC 3.4.11.23
   H2O + L-methionyl-L-alanine ⇌ L-alanine + L-methionine  (cytosol)
   Genes: QOR44_RS04050 [WP_000631567.1] or SAG0119_RS0100545
   MetaNetX MNXR80876

9. Hydrolysis of Glycyl-L-methionine, EC 3.4.11.23
   Glycyl-L-methionine + H2O ⇌ Glycine + L-methionine  (cytosol)
   Genes: QOR44_RS04050 [WP_000631567.1] or SAG0119_RS0100545
   MetaNetX MNXR63965

10. Hydrolysis of Glycyl-L-asparagine, EC 3.4.11.23
   Glycyl-L-asparagine + H2O ⇌ L-asparagine + Glycine  (cytosol)
   Genes: QOR44_RS04050 [WP_000631567.1] or SAG0119_RS0100545
   MetaNetX MNXR63971

11. Hydrolysis of Glycyl-L-aspartate, EC 3.4.11.23
   Glycyl-L-aspartate + H2O ⇌ L-aspartate + Glycine  (cytosol)
   Genes: SAG0119_RS0100545 or QOR44_RS04050 [WP_000631567.1]
   MetaNetX MNXR63975

12. Hydrolysis of Glycyl-L-glutamine, EC 3.4.11.23
   Glycyl-L-glutamine + H2O ⇌ L-glutamine + Glycine  (cytosol)
   Genes: QOR44_RS04050 [WP_000631567.1] or SAG0119_RS0100545
   MetaNetX MNXR63972

13. Hydrolysis of Glycyl-L-glutamate, EC 3.4.11.23
   Glycyl-L-glutamate + H2O ⇌ L-glutamate + Glycine  (cytosol)
   Genes: SAG0119_RS0100545 or QOR44_RS04050 [WP_000631567.1]
   MetaNetX MNXR63973

14. Hydrolysis of Glycylleucine, EC 3.4.11.2
   Glycylleucine + H2O ⇌ Glycine + L-leucine  (cytosol)
   Genes: SAG0119_RS0100545 or QOR44_RS04050 [WP_000631567.1]
   MetaNetX MNXR100349

15. Hydrolysis of Glycylphenylalanine, EC 3.4.11.2
   Glycylphenylalanine + H2O ⇌ Glycine + L-phenylalanine  (cytosol)
   Genes: SAG0119_RS0100545 or QOR44_RS04050 [WP_000631567.1]
   MetaNetX MNXR100357

16. Hydrolysis of Prolylglycine, EC 3.4.13.18
   Glycylproline + H2O ⇌ Glycine + L-proline  (cytosol)
   Genes: QOR44_RS04050 [WP_000631567.1] or SAG0119_RS0100545
   MetaNetX MNXR100360

17. Hydrolysis of Glycyl-L-tyrosine, EC 3.4.11.23
   Glycyl-L-tyrosine + H2O ⇌ Glycine + L-tyrosine  (cytosol)
   Genes: SAG0119_RS0100545 or QOR44_RS04050 [WP_000631567.1]
   MetaNetX MNXR29607

18. Gly-Cys aminopeptidase
   Gly-Cys + H2O → L-cysteine + Glycine  (cytosol)
   Genes: QOR44_RS04050 [WP_000631567.1] or SAG0119_RS0100545
   MetaNetX MNXR29604

Genes: SAG0119_RS0100545, QOR44_RS04050

Subsystem: Peptide metabolism